The Consensus Genome-Scale Metabolic Model of Yeast (hongzhonglu/digital_cell_course): Glycine, serine and threonine metabolism
Organism: Saccharomyces cerevisiae S288C
25 reactions and 21 genes.

1. aspartate kinase (r_0215), EC 2.7.2.4
   ATP + L-aspartate → 4-phospho-L-aspartate + ADP  (cytoplasm)
   Genes: HOM3 [YER052C]
   Evidence: PMID 9315655

2. aspartate-semialdehyde dehydrogenase (r_0219), EC 1.2.1.11
   4-phospho-L-aspartate + H+ + NADPH → L-aspartate 4-semialdehyde + NADP(+) + phosphate  (cytoplasm)
   Genes: HOM2 [YDR158W]
   Evidence: PMID 2570346

3. homoserine dehydrogenase (NADH) (r_0546), EC 1.1.1.3
   H+ + L-aspartate 4-semialdehyde + NADH → L-homoserine + NAD  (cytoplasm)
   Genes: HOM6 [YJR139C]
   Evidence: PMID 8500624, 11341914

4. homoserine kinase (r_0548), EC 2.7.1.39
   ATP + L-homoserine → ADP + H+ + O-phospho-L-homoserine  (cytoplasm)
   Genes: THR1 [YHR025W]
   Evidence: PMID 8973190

5. threonine synthase (r_1041), EC 4.2.3.1
   H2O + O-phospho-L-homoserine → L-threonine + phosphate  (cytoplasm)
   Genes: THR4 [YCR053W]
   Evidence: PMID 8082795

6. threonine aldolase (r_1040), EC 4.1.2.48
   L-threonine → acetaldehyde + L-glycine  (cytoplasm)
   Genes: GLY1 [YEL046C]
   Evidence: PMID 9151955

7. glycine hydroxymethyltransferase (r_0502), EC 2.1.2.1
   L-serine + THF ⇌ 5,10-methylenetetrahydrofolate + H2O + L-glycine  (cytoplasm)
   Genes: SHM2 [YLR058C]
   Evidence: PMID 8852837
   Note: alternative MetaNetX ID MNXR124474 (PR #220)

8. homoserine dehydrogenase (NADP) (r_0547), EC 1.1.1.3
   H+ + L-aspartate 4-semialdehyde + NADPH → L-homoserine + NADP(+)  (cytoplasm)
   Genes: HOM6 [YJR139C]
   Evidence: PMID 8500624

9. L-allo-threonine dehydrogenase (r_0676), EC 1.1.1.381
   L-allothreonine + NADP(+) ⇌ H+ + L-2-amino-3-oxobutanoate + NADPH  (cytoplasm)
   Genes: ORA1 [YMR226C]
   Evidence: PMID 12535615

10. glycine C-acetyltransferase (r_0500)
   CoA + L-2-amino-3-oxobutanoate → acetyl-CoA + L-glycine  (cytoplasm)
   Evidence: PMID 3086094

11. L-2-amino-3-oxobutanoate decarboxylation (spontaneous) (r_1872)
   H+ + L-2-amino-3-oxobutanoate → aminoacetone + CO2  (cytoplasm)

12. Aminoacetone:oxygen oxidoreductase(deaminating)(flavin-containing) (r_0200)
   aminoacetone + H2O + oxygen → ammonium + hydrogen peroxide + methylglyoxal  (cytoplasm)
   Evidence: PMID 3086094

13. L-serine dehydrogenase (r_0690), EC 1.1.1.381
   L-serine + NADP(+) → H+ + L-alpha-formylglycine + NADPH  (cytoplasm)
   Genes: ORA1 [YMR226C]
   Evidence: PMID 12535615

14. glycine hydroxymethyltransferase (r_0503), EC 2.1.2.1
   L-serine + THF ⇌ 5,10-methylenetetrahydrofolate + H2O + L-glycine  (mitochondrion)
   Genes: SHM1 [YBR263W]
   Evidence: PMID 22672422, 8852837
   Note: alternative MetaNetX ID MNXR124474 (PR #220)

15. glycine cleavage system (r_0501), EC 1.4.4.2, 1.8.1.4, 2.1.2.10
   L-glycine + NAD + THF → 5,10-methylenetetrahydrofolate + ammonium + CO2 + NADH  (mitochondrion)
   Genes: GCV3 [YAL044C] and GCV1 [YDR019C] and LPD1 [YFL018C] and GCV2 [YMR189W]

16. glycine-cleavage complex (lipoamide) (r_0505), EC 1.2.4.2, 1.4.4.2, 1.8.1.4, 2.1.2.10, 2.3.1.61
   dihydrolipoamide + NAD → H+ + lipoamide + NADH  (mitochondrion)
   Genes: (GCV3 [YAL044C] and GCV1 [YDR019C] and LPD1 [YFL018C] and GCV2 [YMR189W]) or (KGD2 [YDR148C] and LPD1 [YFL018C] and KGD1 [YIL125W])

17. L-allo-threonine aldolase (r_0675), EC 4.1.2.48
   L-allothreonine → acetaldehyde + L-glycine  (cytoplasm)
   Genes: GLY1 [YEL046C]
   Evidence: PMID 9151955

18. L-threonine deaminase (r_0693), EC 4.3.1.19
   L-threonine → 2-oxobutanoate + ammonium  (mitochondrion)
   Genes: ILV1 [YER086W]
   Evidence: PMID 3289762

19. phosphoglycerate dehydrogenase (r_0891), EC 1.1.1.399, 1.1.1.95
   3-phosphonato-D-glycerate(3-) + NAD → 3-phospho-hydroxypyruvate + H+ + NADH  (cytoplasm)
   Genes: SER3 [YER081W] or SER33 [YIL074C]
   Evidence: PMID 12525494

20. phosphoserine transaminase (r_0918), EC 2.6.1.52
   3-phospho-hydroxypyruvate + L-glutamate → 2-oxoglutarate + 3-phospho-serine  (cytoplasm)
   Genes: SER1 [YOR184W]
   Evidence: PMID 8017107

21. phosphoglycerate dehydrogenase (r_4570), EC 1.1.1.95
   NAD + 2-hydroxyglutarate ⇌ 2-oxoglutarate + H+ + NADH  (cytoplasm)
   Genes: SER33 [YIL074C] or SER3 [YER081W]
   Note: metabolites observed in metabolomics data (PR #156)

22. phosphoserine phosphatase (L-serine) (r_0917), EC 3.1.3.3
   3-phospho-serine + H2O → L-serine + phosphate  (cytoplasm)
   Genes: SER2 [YGR208W]
   Evidence: PMID 1326413

23. cystathionine beta-synthase (r_0309), EC 4.2.1.22
   L-homocysteine + L-serine → H2O + L-cystathionine  (cytoplasm)
   Genes: CYS4 [YGR155W]
   Evidence: PMID 10766767

24. acid phosphatase / phosphotransferase (r_4344), EC 3.1.3.-
   H2O + O-phospho-L-threonine → L-threonine + phosphate  (cytoplasm)
   Note: added after the Biolog update (PR #149); rhea:30579;O-phospho-L-threonine_P Source

25. D-O-Phosphoserine phosphohydrolase (r_4407), EC 3.1.3.3
   H2O + O-phosphonatooxy-D-serine(2-) ⇌ phosphate + D-Serine  (cytoplasm)
   Note: added after the Biolog update (PR #149); rhea:24873;O-phosphonatooxy-D-serine(2-)_P Source